One subsystem of iCTH667 (maranasgroup/iCTH669), a genome-scale metabolic model of an organism or community that the file does not name: 23 reactions and 28 genes.
The model file names no subsystems; reactions are grouped by the subsystem or pathway that their identifiers have in BiGG, VMH, KEGG or MetaCyc, so a group may be only a fragment of its pathway.

1. Acetylornithine transaminase, EC 2.6.1.11
   N Acetylornithine c + 2 Oxoglutarate c <-> 2 Acetamido 5 oxopentanoate c + L Glutamate c  (cytosol)
   Genes: CLO1313_RS12990_CDS_1 [CLO1313_RS12990]

2. N-acetyl-g-glutamyl-phosphate reductase, EC 1.2.1.38
   2 Acetamido 5 oxopentanoate c + NADP_c + Phosphate_c <-> n acetylglutamyl phosphate c + H plus c + NADPH_c  (cytosol)
   Genes: CLO1313_RS12975_CDS_1 [CLO1313_RS12975]

3. Proline oxidase  NAD, EC 1.5.1.2
   1 Pyrroline 5 carboxylate c + 2 H plus c + NADH_c -> NAD_c + L Proline c  (cytosol)
   Genes: CLO1313_RS07825_CDS_1 [CLO1313_RS07825]

4. N4 AcetylaminobutanalNAD oxidoreductase, EC 1.2.1.3
   H2O_c + N4 Acetylaminobutanal c + NAD_c <-> 4 Acetamidobutanoate c + 2 H plus c + NADH_c  (cytosol)
   Genes: CLO1313_RS14795_CDS_1 [CLO1313_RS14795]

5. Pyrroline-5-carboxylate reductase, EC 1.5.1.2
   1 Pyrroline 5 carboxylate c + 2 H plus c + NADPH_c -> NADP_c + L Proline c  (cytosol)
   Genes: CLO1313_RS07825_CDS_1 [CLO1313_RS07825]

6. Ornithine carbamoyltransferase, EC 2.1.3.3
   Carbamoylphosphate_c + Ornithine_c <-> Citrulline_c + H plus c + Phosphate_c  (cytosol)
   Genes: CLO1313_RS13005_CDS_1 [CLO1313_RS13005]

7. Argininosuccinate synthase, EC 6.3.4.5
   L Aspartate c + ATP_c + Citrulline_c <-> AMP_c + L Argininosuccinate c + 2 H plus c + PPi_c  (cytosol)
   Genes: CLO1313_RS10405_CDS_1 [CLO1313_RS10405]

8. Argininosuccinate lyase, EC 4.3.2.1
   L Argininosuccinate c <-> L Arginine c + Fumarate_c  (cytosol)
   Genes: CLO1313_RS10410_CDS_1 [CLO1313_RS10410]

9. Glutamate-5-semialdehyde dehydrogenase, EC 1.2.1.41
   L Glutamyl 5 phosphate c + H plus c + NADPH_c -> L Glutamate5 semialdehyde c + NADP_c + Phosphate_c  (cytosol)
   Genes: CLO1313_RS09950_CDS_1 [CLO1313_RS09950]

10. L-glutamate 5-semialdehyde dehydratase (spontaneous)
   L Glutamate5 semialdehyde c <-> 1 Pyrroline 5 carboxylate c + H2O_c + H plus c  (cytosol)

11. Carbamoyl-phosphate synthase (glutamine-hydrolysing), EC 6.3.5.5
   2 ATP_c + CO2_c + L Glutamine c + 2 H2O_c -> 2 ADP_c + Carbamoylphosphate_c + L Glutamate c + 3 H plus c + Phosphate_c  (cytosol)
   Genes: CLO1313_RS13000_CDS_1 [CLO1313_RS13000] or CLO1313_RS12995_CDS_1 [CLO1313_RS12995] or CLO1313_RS06440_CDS_1 [CLO1313_RS06440] or CLO1313_RS06435_CDS_1 [CLO1313_RS06435]

12. Glutamate 5-kinase, EC 2.7.2.11
   ATP_c + L Glutamate c -> ADP_c + L Glutamyl 5 phosphate c  (cytosol)
   Genes: CLO1313_RS12350_CDS_1 [CLO1313_RS12350]

13. N-acetylglutamate synthase, EC 2.3.1.1
   Acetyl CoA c + L Glutamate c -> N Acetyl L glutamate c + CoA_c + H plus c  (cytosol)
   Genes: CLO1313_RS10900_CDS_1 [CLO1313_RS10900]

14. Acetylglutamate kinase, EC 2.7.2.8
   N Acetyl L glutamate c + ATP_c -> n acetylglutamyl phosphate c + ADP_c  (cytosol)
   Genes: CLO1313_RS12980_CDS_1 [CLO1313_RS12980]

15. Adenosylmethionine decarboxylase, EC 4.1.1.50
   S Adenosyl L methionine c + H plus c -> S Adenosylmethioninamine c + CO2_c  (cytosol)
   Genes: CLO1313_RS07620_CDS_1 [CLO1313_RS07620]

16. Spermidine synthase, EC 2.5.1.16
   S Adenosylmethioninamine c + Putrescine_c -> 5 Methylthioadenosine c + H plus c + Spermidine_c  (cytosol)
   Genes: CLO1313_RS07720_CDS_1 [CLO1313_RS07720]

17. 5  methylthioadenosine phosphorylase, EC 2.4.2.28
   5 Methylthioadenosine c + Phosphate_c <-> methylthioribose 1 phosphate c + Adenine_c  (cytosol)
   Genes: CLO1313_RS08105_CDS_1 [CLO1313_RS08105]

18. 5-methylthioribose-1-phosphate isomerase, EC 5.3.1.23
   methylthioribose 1 phosphate c <-> methylthioribulose 1 phosphate c  (cytosol)
   Genes: CLO1313_RS08110_CDS_1 [CLO1313_RS08110]

19. Ornithine Decarboxylase, EC 4.1.1.17
   H plus c + Ornithine_c -> CO2_c + Putrescine_c  (cytosol)
   Genes: GenBank_Orn/Lys/Arg_decarboxylase_major_region_1918 or GenBank_Orn/Lys/Arg_decarboxylase_major_region_2108

20. Aminopropylcadaverine synthase, EC 2.5.1.16
   Cadaverine_c + S Adenosylmethioninamine c -> 5 Methylthioadenosine c + H plus c + N-3-aminopropyl-1,5-diaminopentane  (cytosol)
   Genes: CLO1313_RS07720_CDS_1 [CLO1313_RS07720]

21. L erythro 4 Hydroxyglutamate2 oxoglutarate aminotransferase, EC 2.6.1.1, 2.6.1.23
   4 Hydroxy L glutamate c + 2 Oxoglutarate c <-> 4 Hydroxy 2 oxoglutarate c + L Glutamate c  (cytosol)
   Genes: CLO1313_RS07420_CDS_1 [CLO1313_RS07420] or CLO1313_RS09395_CDS_1 [CLO1313_RS09395] or CLO1313_RS01930_CDS_1 [CLO1313_RS01930] or CLO1313_RS08370_CDS_1 [CLO1313_RS08370]

22. D-4-Hydroxy-2-oxoglutarate glyoxylate-lyase, EC 4.1.1.3, 4.1.2.14, 4.1.3.16
   4 Hydroxy 2 oxoglutarate c <-> Glyoxalate_c + Pyruvate_c  (cytosol)
   Genes: CLO1313_RS07685_CDS_1 [CLO1313_RS07685] or CLO1313_RS08660_CDS_1 [CLO1313_RS08660]

23. Agmatinase, EC 3.5.3.11
   Agmatine_c + H2O_c -> Putrescine_c + Urea_c  (cytosol)
   Genes: CLO1313_RS07715_CDS_1 [CLO1313_RS07715]

Subsystem: Arginine and proline metabolism